Transport, periplasmatic in Escherichia coli MS 185 1 (part 6 of 6)
Subsystem of AGORA2 Escherichia coli MS 185 1, a genome-scale metabolic model of Escherichia coli MS 185 1, version 2.01. It holds 1136 reactions.

reaction | equation | compartment | EC | gene rule | PMID
beta-glucuronidase reaction product export SCH 57871, periplasmatic | SCH 57871 [cytosol] => SCH 57871 [periplasm] | several | - | - | -
SCH 57871 diffusion extracellular to periplasm | SCH 57871 [extracellular space] <=> SCH 57871 [periplasm] | several | - | - | -
selenite diffusion extracellular to periplasm | selenite [extracellular space] <=> selenite [periplasm] | several | - | - | -
selenate diffusion extracellular to periplasm | selenate [extracellular space] <=> selenate [periplasm] | several | - | - | -
D-serine diffusion extracellular to periplasm | D-serine [extracellular space] <=> D-serine [periplasm] | several | - | - | -
d_Serine transport via proton symport, periplasmatic | H+ [periplasm] + D-serine [periplasm] <=> H+ [cytosol] + D-serine [cytosol] | several | - | - | -
L-serine diffusion extracellular to periplasm | L-serine [extracellular space] <=> L-serine [periplasm] | several | - | - | -
Major Facilitator (Mfs) Tcdb:2.A.18.8.1, periplasmatic | H+ [periplasm] + L-serine [periplasm] => H+ [cytosol] + L-serine [cytosol] | several | - | - | -
Major Facilitator (Mfs) Tcdb:2.A.1.44.1, periplasmatic | L-serine [periplasm] <=> L-serine [cytosol] | several | - | - | -
Nw 1689 Acyl Glucuronide diffusion extracellular to periplasm | Nw 1689 Acyl Glucuronide [extracellular space] <=> Nw 1689 Acyl Glucuronide [periplasm] | several | - | - | -
Glucuronate transport in via proton symport Nw 1689 Acyl Glucuronide, periplasmatic | H+ [periplasm] + Nw 1689 Acyl Glucuronide [periplasm] => H+ [cytosol] + Nw 1689 Acyl Glucuronide [cytosol] | several | - | - | -
beta-glucuronidase reaction product export Nw 1689 (N-Dealkylated Safinamide), periplasmatic | Nw 1689 (N-Dealkylated Safinamide) [cytosol] => Nw 1689 (N-Dealkylated Safinamide) [periplasm] | several | - | - | -
Nw 1689 (N-Dealkylated Safinamide) diffusion extracellular to periplasm | Nw 1689 (N-Dealkylated Safinamide) [extracellular space] <=> Nw 1689 (N-Dealkylated Safinamide) [periplasm] | several | - | - | -
Sulfathiazole Glucuronide diffusion extracellular to periplasm | Sulfathiazole Glucuronide [extracellular space] <=> Sulfathiazole Glucuronide [periplasm] | several | - | - | -
Glucuronate transport in via proton symport Sulfathiazole Glucuronide, periplasmatic | H+ [periplasm] + Sulfathiazole Glucuronide [periplasm] => H+ [cytosol] + Sulfathiazole Glucuronide [cytosol] | several | - | - | -
beta-glucuronidase reaction product export Sulfathiazole, periplasmatic | Sulfathiazole [cytosol] => Sulfathiazole [periplasm] | several | - | - | -
Sulfathiazole diffusion extracellular to periplasm | Sulfathiazole [extracellular space] <=> Sulfathiazole [periplasm] | several | - | - | -
Siroheme diffusion extracellular to periplasm | Siroheme [extracellular space] <=> Siroheme [periplasm] | several | - | - | -
Siroheme transport via ABC system, periplasmatic | ATP [cytosol] + H2O [cytosol] + Siroheme [periplasm] => ADP [cytosol] + H+ [cytosol] + phosphate [cytosol] + Siroheme [cytosol] | several | - | - | -
simvastatin-acyl-glucuronide diffusion extracellular to periplasm | simvastatin-acyl-glucuronide [extracellular space] <=> simvastatin-acyl-glucuronide [periplasm] | several | - | - | -
Glucuronate transport in via proton symport simvastatin-acyl-glucuronide, periplasmatic | H+ [periplasm] + simvastatin-acyl-glucuronide [periplasm] => H+ [cytosol] + simvastatin-acyl-glucuronide [cytosol] | several | - | - | -
2-Sulfamoylacetylphenol Glucuronide diffusion extracellular to periplasm | 2-Sulfamoylacetylphenol Glucuronide [extracellular space] <=> 2-Sulfamoylacetylphenol Glucuronide [periplasm] | several | - | - | -
Glucuronate transport in via proton symport 2-Sulfamoylacetylphenol Glucuronide, periplasmatic | H+ [periplasm] + 2-Sulfamoylacetylphenol Glucuronide [periplasm] => H+ [cytosol] + 2-Sulfamoylacetylphenol Glucuronide [cytosol] | several | - | - | -
beta-glucuronidase reaction product export 2-Sulfamoylacetylphenol, periplasmatic | 2-Sulfamoylacetylphenol [cytosol] => 2-Sulfamoylacetylphenol [periplasm] | several | - | - | -
2-Sulfamoylacetylphenol diffusion extracellular to periplasm | 2-Sulfamoylacetylphenol [extracellular space] <=> 2-Sulfamoylacetylphenol [periplasm] | several | - | - | -
beta-glucuronidase reaction product export simvastatin dihydroxy acid form, periplasmatic | simvastatin dihydroxy acid form [cytosol] => simvastatin dihydroxy acid form [periplasm] | several | - | - | -
simvastatin dihydroxy acid form diffusion extracellular to periplasm | simvastatin dihydroxy acid form [extracellular space] <=> simvastatin dihydroxy acid form [periplasm] | several | - | - | -
SN38 glucuronide diffusion extracellular to periplasm | SN38 glucuronide [extracellular space] <=> SN38 glucuronide [periplasm] | several | - | - | -
Glucuronate transport in via proton symport SN38 glucuronide, periplasmatic | H+ [periplasm] + SN38 glucuronide [periplasm] => H+ [cytosol] + SN38 glucuronide [cytosol] | several | - | - | -
beta-glucuronidase reaction product export SN-38 (active metabolite of irinotecan), periplasmatic | SN-38 [cytosol] => SN-38 [periplasm] | several | - | - | -
SN-38 diffusion extracellular to periplasm | SN-38 [extracellular space] <=> SN-38 [periplasm] | several | - | - | -
sulfate diffusion extracellular to periplasm | sulfate [extracellular space] <=> sulfate [periplasm] | several | - | - | -
sulfate transport in via proton symport, periplasmatic | H+ [periplasm] + sulfate [periplasm] <=> H+ [cytosol] + sulfate [cytosol] | several | - | - | -
sulfate transport via ABC system, periplasmatic | ATP [cytosol] + H2O [cytosol] + sulfate [periplasm] => ADP [cytosol] + H+ [cytosol] + phosphate [cytosol] + sulfate [cytosol] | several | 3.6.3.25 | - | -
Spermidine diffusion extracellular to periplasm | Spermidine [extracellular space] <=> Spermidine [periplasm] | several | - | - | -
spermidine transport via ABC system, periplasmatic | ATP [cytosol] + H2O [cytosol] + Spermidine [periplasm] => ADP [cytosol] + H+ [cytosol] + phosphate [cytosol] + Spermidine [cytosol] | several | 3.6.3.31 | - | -
Sulfinpyrazone Glucuronide diffusion extracellular to periplasm | Sulfinpyrazone Glucuronide [extracellular space] <=> Sulfinpyrazone Glucuronide [periplasm] | several | - | - | -
Glucuronate transport in via proton symport Sulfinpyrazone Glucuronide, periplasmatic | H+ [periplasm] + Sulfinpyrazone Glucuronide [periplasm] => H+ [cytosol] + Sulfinpyrazone Glucuronide [cytosol] | several | - | - | -
Sulfinpyrazone Sulfone Glucuronide diffusion extracellular to periplasm | Sulfinpyrazone Sulfone Glucuronide [extracellular space] <=> Sulfinpyrazone Sulfone Glucuronide [periplasm] | several | - | - | -
Glucuronate transport in via proton symport Sulfinpyrazone Sulfone Glucuronide, periplasmatic | H+ [periplasm] + Sulfinpyrazone Sulfone Glucuronide [periplasm] => H+ [cytosol] + Sulfinpyrazone Sulfone Glucuronide [cytosol] | several | - | - | -
beta-glucuronidase reaction product export Sulfinpyrazone Sulfone, periplasmatic | Sulfinpyrazone Sulfone [cytosol] => Sulfinpyrazone Sulfone [periplasm] | several | - | - | -
Sulfinpyrazone Sulfone diffusion extracellular to periplasm | Sulfinpyrazone Sulfone [extracellular space] <=> Sulfinpyrazone Sulfone [periplasm] | several | - | - | -
beta-glucuronidase reaction product export Sulfinpyrazone, periplasmatic | Sulfinpyrazone [cytosol] => Sulfinpyrazone [periplasm] | several | - | - | -
Sulfinpyrazone diffusion extracellular to periplasm | Sulfinpyrazone [extracellular space] <=> Sulfinpyrazone [periplasm] | several | - | - | -
Sitagliptin M3 (Ether Glucuronide Conjugate Of A Hydroxylated Derivative) diffusion extracellular to periplasm | Sitagliptin M3 (Ether Glucuronide Conjugate Of A Hydroxylated Derivative) [extracellular space] <=> Sitagliptin M3 (Ether Glucuronide Conjugate Of A Hydroxylated Derivative) [periplasm] | several | - | - | -
Glucuronate transport in via proton symport Sitagliptin M3 (Ether Glucuronide Conjugate Of A Hydroxylated Derivative), periplasm... <Preview truncated at 128 characters> | H+ [periplasm] + Sitagliptin M3 (Ether Glucuronide Conjugate Of A Hydroxylated Derivative) [periplasm] => H+ [cytosol] + Sitagliptin M3 (Ether Glucuronide Conjugate Of A Hydroxylated Derivative) [cytosol] | several | - | - | -
Sitagliptin M4 (N-Carbomyl Glucuronide Conjugate) diffusion extracellular to periplasm | Sitagliptin M4 (N-Carbomyl Glucuronide Conjugate) [extracellular space] <=> Sitagliptin M4 (N-Carbomyl Glucuronide Conjugate) [periplasm] | several | - | - | -
Glucuronate transport in via proton symport Sitagliptin M4 (N-Carbomyl Glucuronide Conjugate), periplasmatic | H+ [periplasm] + Sitagliptin M4 (N-Carbomyl Glucuronide Conjugate) [periplasm] => H+ [cytosol] + Sitagliptin M4 (N-Carbomyl Glucuronide Conjugate) [cytosol] | several | - | - | -
beta-glucuronidase reaction product export Sitagliptin, periplasmatic | Sitagliptin [cytosol] => Sitagliptin [periplasm] | several | - | - | -
Sitagliptin diffusion extracellular to periplasm | Sitagliptin [extracellular space] <=> Sitagliptin [periplasm] | several | - | - | -
Stachyose diffusion extracellular to periplasm | Stachyose [extracellular space] <=> Stachyose [periplasm] | several | - | - | -
stachyose transport via ABC system (import), periplasmatic | ATP [cytosol] + H2O [cytosol] + Stachyose [periplasm] => ADP [cytosol] + H+ [cytosol] + phosphate [cytosol] + Stachyose [cytosol] | several | - | - | -
Sucrose diffusion extracellular to periplasm | Sucrose [extracellular space] <=> Sucrose [periplasm] | several | - | - | -
sucrose transport via PEP:Pyr PTS, periplasmatic | Phosphoenolpyruvate [cytosol] + Sucrose [periplasm] => Pyruvate [cytosol] + Sucrose 6-phosphate [cytosol] | several | - | - | -
sulfoacetate diffusion extracellular to periplasm | sulfoacetate [extracellular space] <=> sulfoacetate [periplasm] | several | - | - | -
sulfoacetate transport via ABC system, periplasmatic | ATP [cytosol] + H2O [cytosol] + sulfoacetate [periplasm] => ADP [cytosol] + H+ [cytosol] + phosphate [cytosol] + sulfoacetate [cytosol] | several | - | - | -
S-4-Hydroxywarfarin Glucuronate diffusion extracellular to periplasm | S-4-Hydroxywarfarin Glucuronate [extracellular space] <=> S-4-Hydroxywarfarin Glucuronate [periplasm] | several | - | - | -
Glucuronate transport in via proton symport S-4-Hydroxywarfarin Glucuronate, periplasmatic | S-4-Hydroxywarfarin Glucuronate [periplasm] + H+ [periplasm] => S-4-Hydroxywarfarin Glucuronate [cytosol] + H+ [cytosol] | several | - | - | -
beta-glucuronidase reaction product export S-4-Hydroxywarfarin, periplasmatic | S-4-Hydroxywarfarin [cytosol] => S-4-Hydroxywarfarin [periplasm] | several | - | - | -
S-4-Hydroxywarfarin diffusion extracellular to periplasm | S-4-Hydroxywarfarin [extracellular space] <=> S-4-Hydroxywarfarin [periplasm] | several | - | - | -
S-6-Hydroxywarfarin Glucuronate diffusion extracellular to periplasm | S-6-Hydroxywarfarin Glucuronate [extracellular space] <=> S-6-Hydroxywarfarin Glucuronate [periplasm] | several | - | - | -
Glucuronate transport in via proton symport S-6-Hydroxywarfarin Glucuronate, periplasmatic | S-6-Hydroxywarfarin Glucuronate [periplasm] + H+ [periplasm] => S-6-Hydroxywarfarin Glucuronate [cytosol] + H+ [cytosol] | several | - | - | -
beta-glucuronidase reaction product export S-6-Hydroxywarfarin, periplasmatic | S-6-Hydroxywarfarin [cytosol] => S-6-Hydroxywarfarin [periplasm] | several | - | - | -
S-6-Hydroxywarfarin diffusion extracellular to periplasm | S-6-Hydroxywarfarin [extracellular space] <=> S-6-Hydroxywarfarin [periplasm] | several | - | - | -
D-Tagaturonate diffusion extracellular to periplasm | D-Tagaturonate [extracellular space] <=> D-Tagaturonate [periplasm] | several | - | - | -
D-Tagaturonate transport via ABC system, periplasmatic | ATP [cytosol] + H2O [cytosol] + D-Tagaturonate [periplasm] => ADP [cytosol] + H+ [cytosol] + phosphate [cytosol] + D-Tagaturonate [cytosol] | several | - | - | -
N-(2-Methyl-3-Chlorophenyl)-Anthranilic Acid diffusion extracellular to periplasm | N-(2-Methyl-3-Chlorophenyl)-Anthranilic Acid [extracellular space] <=> N-(2-Methyl-3-Chlorophenyl)-Anthranilic Acid [periplasm] | several | - | - | -
Glucuronate transport in via proton symport N-(2-Methyl-3-Chlorophenyl)-Anthranilic Acid, periplasmatic | H+ [periplasm] + N-(2-Methyl-3-Chlorophenyl)-Anthranilic Acid [periplasm] => H+ [cytosol] + N-(2-Methyl-3-Chlorophenyl)-Anthranilic Acid [cytosol] | several | - | - | -
Taurine diffusion extracellular to periplasm | Taurine [extracellular space] <=> Taurine [periplasm] | several | - | - | -
taurine transport via ABC system, periplasmatic | ATP [cytosol] + H2O [cytosol] + Taurine [periplasm] => ADP [cytosol] + H+ [cytosol] + phosphate [cytosol] + Taurine [cytosol] | several | 3.6.3.36 | - | -
Taurocholate diffusion extracellular to periplasm | taurocholate [extracellular space] <=> taurocholate [periplasm] | several | - | - | -
taurochenodeoxycholate diffusion extracellular to periplasm | taurochenodeoxycholate [extracellular space] <=> taurochenodeoxycholate [periplasm] | several | - | - | -
Taurodeoxycholic acid diffusion extracellular to periplasm | Taurodeoxycholic acid [extracellular space] <=> Taurodeoxycholic acid [periplasm] | several | - | - | -
Troglitazone Glucuronide diffusion extracellular to periplasm | Troglitazone Glucuronide [extracellular space] <=> Troglitazone Glucuronide [periplasm] | several | - | - | -
Glucuronate transport in via proton symport Troglitazone Glucuronide, periplasmatic | H+ [periplasm] + Troglitazone Glucuronide [periplasm] => H+ [cytosol] + Troglitazone Glucuronide [cytosol] | several | - | - | -
beta-glucuronidase reaction product export Troglitazone, periplasmatic | Troglitazone [cytosol] => Troglitazone [periplasm] | several | - | - | -
Troglitazone diffusion extracellular to periplasm | Troglitazone [extracellular space] <=> Troglitazone [periplasm] | several | - | - | -
Tetrahydrofolate secretion, periplasmatic | 5,6,7,8-Tetrahydrofolate [cytosol] => 5,6,7,8-Tetrahydrofolate [periplasm] | several | - | - | -
5,6,7,8-Tetrahydrofolate diffusion extracellular to periplasm | 5,6,7,8-Tetrahydrofolate [extracellular space] <=> 5,6,7,8-Tetrahydrofolate [periplasm] | several | - | - | -
Thiamin diffusion extracellular to periplasm | Thiamin [extracellular space] <=> Thiamin [periplasm] | several | - | - | -
thiamine transport via ABC system, periplasmatic | ATP [cytosol] + H2O [cytosol] + Thiamin [periplasm] => ADP [cytosol] + H+ [cytosol] + phosphate [cytosol] + Thiamin [cytosol] | several | - | - | -
Thiamine Transport in via Proton Antiport, periplasmatic | H+ [cytosol] + Thiamin [periplasm] <=> H+ [periplasm] + Thiamin [cytosol] | several | - | - | -
L-threonine diffusion extracellular to periplasm | L-threonine [extracellular space] <=> L-threonine [periplasm] | several | - | - | -
L-threonine reversible transport via proton symport, periplasmatic | H+ [periplasm] + L-threonine [periplasm] <=> H+ [cytosol] + L-threonine [cytosol] | several | - | - | -
beta-glucuronidase reaction product export thiomethyl-sulphoxide-conjugate-acetaminophen, periplasmatic | thiomethyl-sulphoxide-conjugate-acetaminophen [cytosol] => thiomethyl-sulphoxide-conjugate-acetaminophen [periplasm] | several | - | - | -
thiomethyl-sulphoxide-conjugate-acetaminophen diffusion extracellular to periplasm | thiomethyl-sulphoxide-conjugate-acetaminophen [extracellular space] <=> thiomethyl-sulphoxide-conjugate-acetaminophen [periplasm] | several | - | - | -
Thymidine diffusion extracellular to periplasm | Thymidine [extracellular space] <=> Thymidine [periplasm] | several | - | - | -
Thymidine Transport in via Proton Symport Reversible, periplasmatic | H+ [periplasm] + Thymidine [periplasm] <=> H+ [cytosol] + Thymidine [cytosol] | several | - | - | -
beta-glucuronidase reaction product export Tolfenamic Acid 1A, periplasmatic | Tolfenamic Acid 1A [cytosol] => Tolfenamic Acid 1A [periplasm] | several | - | - | -
Tolfenamic Acid 1A diffusion extracellular to periplasm | Tolfenamic Acid 1A [extracellular space] <=> Tolfenamic Acid 1A [periplasm] | several | - | - | -
beta-glucuronidase reaction product export Tolfenamic Acid 1B, periplasmatic | Tolfenamic Acid 1B [cytosol] => Tolfenamic Acid 1B [periplasm] | several | - | - | -
Tolfenamic Acid 1B diffusion extracellular to periplasm | Tolfenamic Acid 1B [extracellular space] <=> Tolfenamic Acid 1B [periplasm] | several | - | - | -
beta-glucuronidase reaction product export Tolfenamic Acid 1X, periplasmatic | Tolfenamic Acid 1X [cytosol] => Tolfenamic Acid 1X [periplasm] | several | - | - | -
Tolfenamic Acid 1X diffusion extracellular to periplasm | Tolfenamic Acid 1X [extracellular space] <=> Tolfenamic Acid 1X [periplasm] | several | - | - | -
beta-glucuronidase reaction product export Tolfenamic Acid 2A, periplasmatic | Tolfenamic Acid 2A [cytosol] => Tolfenamic Acid 2A [periplasm] | several | - | - | -
Tolfenamic Acid 2A diffusion extracellular to periplasm | Tolfenamic Acid 2A [extracellular space] <=> Tolfenamic Acid 2A [periplasm] | several | - | - | -
beta-glucuronidase reaction product export Tolfenamic Acid 2, periplasmatic | Tolfenamic Acid 2 [cytosol] => Tolfenamic Acid 2 [periplasm] | several | - | - | -
Tolfenamic Acid 2 diffusion extracellular to periplasm | Tolfenamic Acid 2 [extracellular space] <=> Tolfenamic Acid 2 [periplasm] | several | - | - | -
beta-glucuronidase reaction product export Tolfenamic Acid 3, periplasmatic | Tolfenamic Acid 3 [cytosol] => Tolfenamic Acid 3 [periplasm] | several | - | - | -
Tolfenamic Acid 3 diffusion extracellular to periplasm | Tolfenamic Acid 3 [extracellular space] <=> Tolfenamic Acid 3 [periplasm] | several | - | - | -
beta-glucuronidase reaction product export Tolfenamic Acid 4, periplasmatic | Tolfenamic Acid 4 [cytosol] => Tolfenamic Acid 4 [periplasm] | several | - | - | -
Tolfenamic Acid 4 diffusion extracellular to periplasm | Tolfenamic Acid 4 [extracellular space] <=> Tolfenamic Acid 4 [periplasm] | several | - | - | -
N-(2-Hydroxymethyl-3-Chlorophenyl)-Anthranilic Acid  diffusion extracellular to periplasm | N-(2-Hydroxymethyl-3-Chlorophenyl)-Anthranilic Acid [extracellular space] <=> N-(2-Hydroxymethyl-3-Chlorophenyl)-Anthranilic Acid [periplasm] | several | - | - | -
Glucuronate transport in via proton symport N-(2-Hydroxymethyl-3-Chlorophenyl)-Anthranilic Acid, periplasmatic | H+ [periplasm] + N-(2-Hydroxymethyl-3-Chlorophenyl)-Anthranilic Acid [periplasm] => H+ [cytosol] + N-(2-Hydroxymethyl-3-Chlorophenyl)-Anthranilic Acid [cytosol] | several | - | - | -
N-(2-Hydroxymethyl-3-Chloro-4-Hydroxyphenyl)-Anthranilic Acid  diffusion extracellular to periplasm | N-(2-Hydroxymethyl-3-Chloro-4-Hydroxyphenyl)-Anthranilic Acid [extracellular space] <=> N-(2-Hydroxymethyl-3-Chloro-4-Hydroxyphenyl)-Anthranilic Acid [periplasm] | several | - | - | -
Glucuronate transport in via proton symport N-(2-Hydroxymethyl-3-Chloro-4-Hydroxyphenyl)-Anthranilic Acid, periplasmatic | H+ [periplasm] + N-(2-Hydroxymethyl-3-Chloro-4-Hydroxyphenyl)-Anthranilic Acid [periplasm] => H+ [cytosol] + N-(2-Hydroxymethyl-3-Chloro-4-Hydroxyphenyl)-Anthranilic Acid [cytosol] | several | - | - | -
N-(2-Formyl-3-Chlorophenyl) Anthranilic Acid  diffusion extracellular to periplasm | N-(2-Formyl-3-Chlorophenyl) Anthranilic Acid [extracellular space] <=> N-(2-Formyl-3-Chlorophenyl) Anthranilic Acid [periplasm] | several | - | - | -
Glucuronate transport in via proton symport N-(2-Formyl-3-Chlorophenyl) Anthranilic Acid, periplasmatic | H+ [periplasm] + N-(2-Formyl-3-Chlorophenyl) Anthranilic Acid [periplasm] => H+ [cytosol] + N-(2-Formyl-3-Chlorophenyl) Anthranilic Acid [cytosol] | several | - | - | -
Tolfenamic Acid M4A diffusion extracellular to periplasm | Tolfenamic Acid M4A [extracellular space] <=> Tolfenamic Acid M4A [periplasm] | several | - | - | -
Glucuronate transport in via proton symport Tolfenamic Acid M4A, periplasmatic | H+ [periplasm] + Tolfenamic Acid M4A [periplasm] => H+ [cytosol] + Tolfenamic Acid M4A [cytosol] | several | - | - | -
N-(2-Methyl-3- Chloro-4-Hydroxyphenyl)-Anthranilic Acid  diffusion extracellular to periplasm | N-(2-Methyl-3- Chloro-4-Hydroxyphenyl)-Anthranilic Acid [extracellular space] <=> N-(2-Methyl-3- Chloro-4-Hydroxyphenyl)-Anthranilic Acid [periplasm] | several | - | - | -
Glucuronate transport in via proton symport N-(2-Methyl-3- Chloro-4-Hydroxyphenyl)-Anthranilic Acid, periplasmatic | H+ [periplasm] + N-(2-Methyl-3- Chloro-4-Hydroxyphenyl)-Anthranilic Acid [periplasm] => H+ [cytosol] + N-(2-Methyl-3- Chloro-4-Hydroxyphenyl)-Anthranilic Acid [cytosol] | several | - | - | -
Tolfenamic Acid M5A diffusion extracellular to periplasm | Tolfenamic Acid M5A [extracellular space] <=> Tolfenamic Acid M5A [periplasm] | several | - | - | -
Glucuronate transport in via proton symport Tolfenamic Acid M5A, periplasmatic | H+ [periplasm] + Tolfenamic Acid M5A [periplasm] => H+ [cytosol] + Tolfenamic Acid M5A [cytosol] | several | - | - | -
Tolfenamic Acid M5B diffusion extracellular to periplasm | Tolfenamic Acid M5B [extracellular space] <=> Tolfenamic Acid M5B [periplasm] | several | - | - | -
Glucuronate transport in via proton symport Tolfenamic Acid M5B, periplasmatic | H+ [periplasm] + Tolfenamic Acid M5B [periplasm] => H+ [cytosol] + Tolfenamic Acid M5B [cytosol] | several | - | - | -
N-(2-Methyl-3-Chloro-5-Hydroxyphenyl)-Anthranilic Acid  diffusion extracellular to periplasm | N-(2-Methyl-3-Chloro-5-Hydroxyphenyl)-Anthranilic Acid [extracellular space] <=> N-(2-Methyl-3-Chloro-5-Hydroxyphenyl)-Anthranilic Acid [periplasm] | several | - | - | -
Glucuronate transport in via proton symport N-(2-Methyl-3-Chloro-5-Hydroxyphenyl)-Anthranilic Acid, periplasmatic | H+ [periplasm] + N-(2-Methyl-3-Chloro-5-Hydroxyphenyl)-Anthranilic Acid [periplasm] => H+ [cytosol] + N-(2-Methyl-3-Chloro-5-Hydroxyphenyl)-Anthranilic Acid [cytosol] | several | - | - | -
beta-glucuronidase reaction product export N-(2-Methyl-3-Chloro-5-Hydroxyphenyl)-Anthranilic Acid, periplasmatic | N-(2-Methyl-3-Chloro-5-Hydroxyphenyl)-Anthranilic Acid [cytosol] => N-(2-Methyl-3-Chloro-5-Hydroxyphenyl)-Anthranilic Acid [periplasm] | several | - | - | -
N-(2-Carboxy-3-Chlorophenyl)-Anthranilic Acid  diffusion extracellular to periplasm | N-(2-Carboxy-3-Chlorophenyl)-Anthranilic Acid [extracellular space] <=> N-(2-Carboxy-3-Chlorophenyl)-Anthranilic Acid [periplasm] | several | - | - | -
Glucuronate transport in via proton symport N-(2-Carboxy-3-Chlorophenyl)-Anthranilic Acid, periplasmatic | H+ [periplasm] + N-(2-Carboxy-3-Chlorophenyl)-Anthranilic Acid [periplasm] => H+ [cytosol] + N-(2-Carboxy-3-Chlorophenyl)-Anthranilic Acid [cytosol] | several | - | - | -
N-(2-Methyl-3-Chloro-4-Metoxyphenyl)-Anthranilic Acid  diffusion extracellular to periplasm | N-(2-Methyl-3-Chloro-4-Metoxyphenyl)-Anthranilic Acid [extracellular space] <=> N-(2-Methyl-3-Chloro-4-Metoxyphenyl)-Anthranilic Acid [periplasm] | several | - | - | -
Glucuronate transport in via proton symport N-(2-Methyl-3-Chloro-4-Metoxyphenyl)-Anthranilic Acid, periplasmatic | H+ [periplasm] + N-(2-Methyl-3-Chloro-4-Metoxyphenyl)-Anthranilic Acid [periplasm] => H+ [cytosol] + N-(2-Methyl-3-Chloro-4-Metoxyphenyl)-Anthranilic Acid [cytosol] | several | - | - | -
beta-glucuronidase reaction product export Tolfenamic Acid, periplasmatic | Tolfenamic Acid [cytosol] => Tolfenamic Acid [periplasm] | several | - | - | -
Tolfenamic Acid diffusion extracellular to periplasm | Tolfenamic Acid [extracellular space] <=> Tolfenamic Acid [periplasm] | several | - | - | -
Telmisartan Glucuronide diffusion extracellular to periplasm | Telmisartan Glucuronide [extracellular space] <=> Telmisartan Glucuronide [periplasm] | several | - | - | -
Glucuronate transport in via proton symport Telmisartan Glucuronide, periplasmatic | H+ [periplasm] + Telmisartan Glucuronide [periplasm] => H+ [cytosol] + Telmisartan Glucuronide [cytosol] | several | - | - | -
beta-glucuronidase reaction product export Telmisartan, periplasmatic | Telmisartan [cytosol] => Telmisartan [periplasm] | several | - | - | -
Telmisartan diffusion extracellular to periplasm | Telmisartan [extracellular space] <=> Telmisartan [periplasm] | several | - | - | -
beta-glucuronidase reaction product export thiomethyl-conjugate-acetaminophen, periplasmatic | thiomethyl-conjugate-acetaminophen [cytosol] => thiomethyl-conjugate-acetaminophen [periplasm] | several | - | - | -
thiomethyl-conjugate-acetaminophen diffusion extracellular to periplasm | thiomethyl-conjugate-acetaminophen [extracellular space] <=> thiomethyl-conjugate-acetaminophen [periplasm] | several | - | - | -
Trimethylamine N-oxide diffusion extracellular to periplasm | Trimethylamine N-oxide [extracellular space] <=> Trimethylamine N-oxide [periplasm] | several | - | - | -
trimethylamine diffusion extracellular to periplasm | trimethylamine [extracellular space] <=> trimethylamine [periplasm] | several | - | - | -
Tolcapone N-Acetyl Amino Glucuronide diffusion extracellular to periplasm | Tolcapone N-Acetyl Amino Glucuronide [extracellular space] <=> Tolcapone N-Acetyl Amino Glucuronide [periplasm] | several | - | - | -
Glucuronate transport in via proton symport Tolcapone N-Acetyl Amino Glucuronide, periplasmatic | H+ [periplasm] + Tolcapone N-Acetyl Amino Glucuronide [periplasm] => H+ [cytosol] + Tolcapone N-Acetyl Amino Glucuronide [cytosol] | several | - | - | -
beta-glucuronidase reaction product export Tolcapone N-Acetyl Amino Metabolite, periplasmatic | Tolcapone N-Acetyl Amino Metabolite [cytosol] => Tolcapone N-Acetyl Amino Metabolite [periplasm] | several | - | - | -
Tolcapone N-Acetyl Amino Metabolite diffusion extracellular to periplasm | Tolcapone N-Acetyl Amino Metabolite [extracellular space] <=> Tolcapone N-Acetyl Amino Metabolite [periplasm] | several | - | - | -
Tolcapone Amine Glucuronide diffusion extracellular to periplasm | Tolcapone Amine Glucuronide [extracellular space] <=> Tolcapone Amine Glucuronide [periplasm] | several | - | - | -
Glucuronate transport in via proton symport Tolcapone Amine Glucuronide, periplasmatic | H+ [periplasm] + Tolcapone Amine Glucuronide [periplasm] => H+ [cytosol] + Tolcapone Amine Glucuronide [cytosol] | several | - | - | -
beta-glucuronidase reaction product export Tolcapone Amine Derivative, periplasmatic | Tolcapone Amine Derivative [cytosol] => Tolcapone Amine Derivative [periplasm] | several | - | - | -
Tolcapone Amine Derivative diffusion extracellular to periplasm | Tolcapone Amine Derivative [extracellular space] <=> Tolcapone Amine Derivative [periplasm] | several | - | - | -
Tolcapone 3-Beta-D-Glucuronide diffusion extracellular to periplasm | Tolcapone 3-Beta-D-Glucuronide [extracellular space] <=> Tolcapone 3-Beta-D-Glucuronide [periplasm] | several | - | - | -
Glucuronate transport in via proton symport Tolcapone 3-Beta-D-Glucuronide, periplasmatic | H+ [periplasm] + Tolcapone 3-Beta-D-Glucuronide [periplasm] => H+ [cytosol] + Tolcapone 3-Beta-D-Glucuronide [cytosol] | several | - | - | -
beta-glucuronidase reaction product export Tolcapone?Ñ?è, periplasmatic | Tolcapone [cytosol] => Tolcapone [periplasm] | several | - | - | -
Tolcapone?Ñ?è diffusion extracellular to periplasm | Tolcapone [extracellular space] <=> Tolcapone [periplasm] | several | - | - | -
beta-glucuronidase reaction product export Tempol Hydroxylamine, periplasmatic | Tempol Hydroxylamine [cytosol] => Tempol Hydroxylamine [periplasm] | several | - | - | -
Tempol Hydroxylamine diffusion extracellular to periplasm | Tempol Hydroxylamine [extracellular space] <=> Tempol Hydroxylamine [periplasm] | several | - | - | -
Tempol 1-O-Glucuronide And 4-O-Glucoside diffusion extracellular to periplasm | Tempol 1-O-Glucuronide And 4-O-Glucoside [extracellular space] <=> Tempol 1-O-Glucuronide And 4-O-Glucoside [periplasm] | several | - | - | -
Glucuronate transport in via proton symport Tempol 1-O-Glucuronide And 4-O-Glucoside, periplasmatic | H+ [periplasm] + Tempol 1-O-Glucuronide And 4-O-Glucoside [periplasm] => H+ [cytosol] + Tempol 1-O-Glucuronide And 4-O-Glucoside [cytosol] | several | - | - | -
Tempol 4-O-Glucuronide diffusion extracellular to periplasm | Tempol 4-O-Glucuronide [extracellular space] <=> Tempol 4-O-Glucuronide [periplasm] | several | - | - | -
Glucuronate transport in via proton symport Tempol 4-O-Glucuronide, periplasmatic | H+ [periplasm] + Tempol 4-O-Glucuronide [periplasm] => H+ [cytosol] + Tempol 4-O-Glucuronide [cytosol] | several | - | - | -
beta-glucuronidase reaction product export Tempol 4-O-Glucoside, periplasmatic | Tempol 4-O-Glucoside [cytosol] => Tempol 4-O-Glucoside [periplasm] | several | - | - | -
Tempol 4-O-Glucoside diffusion extracellular to periplasm | Tempol 4-O-Glucoside [extracellular space] <=> Tempol 4-O-Glucoside [periplasm] | several | - | - | -
Trehalose diffusion extracellular to periplasm | Trehalose [extracellular space] <=> Trehalose [periplasm] | several | - | - | -
trehalose transport via PEP:Pyr PTS, periplasmatic | Phosphoenolpyruvate [cytosol] + Trehalose [periplasm] => Pyruvate [cytosol] + alpha,alpha-Trehalose 6-phosphate [cytosol] | several | 2.7.1.69 | - | -
L-tryptophan diffusion extracellular to periplasm | L-tryptophan [extracellular space] <=> L-tryptophan [periplasm] | several | - | - | -
L-tryptophan reversible transport via proton symport, periplasmatic | H+ [periplasm] + L-tryptophan [periplasm] <=> H+ [cytosol] + L-tryptophan [cytosol] | several | - | - | -
thiomethyl-sulphoxide-acetaminophen-glucuronide diffusion extracellular to periplasm | thiomethyl-sulphoxide-acetaminophen-glucuronide [extracellular space] <=> thiomethyl-sulphoxide-acetaminophen-glucuronide [periplasm] | several | - | - | -
Glucuronate transport in via proton symport thiomethyl-sulphoxide-acetaminophen-glucuronide, periplasmatic | H+ [periplasm] + thiomethyl-sulphoxide-acetaminophen-glucuronide [periplasm] => H+ [cytosol] + thiomethyl-sulphoxide-acetaminophen-glucuronide [cytosol] | several | - | - | -
thiosulfate(2-) diffusion extracellular to periplasm | thiosulfate(2-) [extracellular space] <=> thiosulfate(2-) [periplasm] | several | - | - | -
thiosulfate transport via ABC system, periplasmatic | ATP [cytosol] + H2O [cytosol] + thiosulfate(2-) [periplasm] => ADP [cytosol] + H+ [cytosol] + phosphate [cytosol] + thiosulfate(2-) [cytosol] | several | 3.6.3.25 | - | -
tetradecanoate (n-C14:0) diffusion extracellular to periplasm | tetradecanoate (n-C14:0) [extracellular space] <=> tetradecanoate (n-C14:0) [periplasm] | several | - | - | -
Tetradecanoate transport via proton symport, periplasmatic | H+ [periplasm] + tetradecanoate (n-C14:0) [periplasm] => H+ [cytosol] + tetradecanoate (n-C14:0) [cytosol] | several | - | - | -
L-tyrosine diffusion extracellular to periplasm | L-tyrosine [extracellular space] <=> L-tyrosine [periplasm] | several | - | - | -
L-tyrosine reversible transport via proton symport, periplasmatic | H+ [periplasm] + L-tyrosine [periplasm] <=> H+ [cytosol] + L-tyrosine [cytosol] | several | - | - | -
uracil diffusion extracellular to periplasm | uracil [extracellular space] <=> uracil [periplasm] | several | - | - | -
uracil transport in via proton symport, periplasmatic | H+ [periplasm] + uracil [periplasm] => H+ [cytosol] + uracil [cytosol] | several | - | - | -
Uridine diffusion extracellular to periplasm | Uridine [extracellular space] <=> Uridine [periplasm] | several | - | - | -
Uridine Transport in via Proton Symport Reversible, periplasmatic | H+ [periplasm] + Uridine [periplasm] <=> H+ [cytosol] + Uridine [cytosol] | several | - | - | -
L-valine diffusion extracellular to periplasm | L-valine [extracellular space] <=> L-valine [periplasm] | several | - | - | -
L-valine transport via ABC system, periplasmatic | ATP [cytosol] + H2O [cytosol] + L-valine [periplasm] => ADP [cytosol] + H+ [cytosol] + phosphate [cytosol] + L-valine [cytosol] | several | - | - | -
L-valine reversible transport via proton symport, periplasmatic | H+ [periplasm] + L-valine [periplasm] <=> H+ [cytosol] + L-valine [cytosol] | several | - | - | -
Xanthine diffusion extracellular to periplasm | Xanthine [extracellular space] <=> Xanthine [periplasm] | several | - | - | -
xanthine transport in via proton symport, periplasmatic | H+ [periplasm] + Xanthine [periplasm] => H+ [cytosol] + Xanthine [cytosol] | several | - | - | -
xanthosine diffusion extracellular to periplasm | xanthosine [extracellular space] <=> xanthosine [periplasm] | several | - | - | -
Xanthosine transport via proton symport (periplasm), periplasmatic | H+ [periplasm] + xanthosine [periplasm] <=> H+ [cytosol] + xanthosine [cytosol] | several | - | - | -
aldehydo-D-xylose diffusion extracellular to periplasm | aldehydo-D-xylose [extracellular space] <=> aldehydo-D-xylose [periplasm] | several | - | - | -
D-xylose transport via ABC system, periplasmatic | ATP [cytosol] + H2O [cytosol] + aldehydo-D-xylose [periplasm] => ADP [cytosol] + H+ [cytosol] + phosphate [cytosol] + aldehydo-D-xylose [cytosol] | several | - | - | -
D-Xylose Reversible Transport, periplasmatic | aldehydo-D-xylose [periplasm] <=> aldehydo-D-xylose [cytosol] | several | - | - | -
Zinc diffusion extracellular to periplasm | Zinc [extracellular space] <=> Zinc [periplasm] | several | - | - | -
zinc transport via ABC system, periplasmatic | ATP [cytosol] + H2O [cytosol] + Zinc [periplasm] => ADP [cytosol] + H+ [cytosol] + phosphate [cytosol] + Zinc [cytosol] | several | 3.6.3.5 | - | -